Unknown_SEED_model (felipeg210303/B.-subtilis-FBA): Transport (part 1 of 2)
Organism: an organism or community that the file does not name
280 reactions and 253 genes.
The model file names no subsystems; reactions are grouped by the subsystem or pathway that their identifiers have in BiGG, VMH, KEGG or MetaCyc, so a group may be only a fragment of its pathway.

1. Prephenate transporter (rxn14403)
   Prephenate [extracellular space] ⇌ Prephenate [cytosol]
   Genes: GAPFILLING

2. deoxyadenosine transport (rxn13822)
   5'-Deoxyadenosine [cytosol] ⇌ 5'-Deoxyadenosine [extracellular space]
   Genes: GAPFILLING

3. Pyridoxal transport (rxn12666)
   Pyridoxal [extracellular space] ⇌ Pyridoxal [cytosol]
   Genes: GAPFILLING

4. Carbamoyl phosphate transport in via proton symport (rxn12519)
   2 H+ [extracellular space] + Carbamoylphosphate [extracellular space] ⇌ 2 H+ [cytosol] + Carbamoylphosphate [cytosol]
   Genes: BIOLOGGAPFILLING

5. transport of 4-hydroxybenzyl alcohol [extraorganism-cytosol](passive) (rxn12376)
   4-Hydroxy-benzylalcohol [extracellular space] ⇌ 4-Hydroxy-benzylalcohol [cytosol]
   Genes: GAPFILLING

6. L-Threonine phosphate transport in via proton symport (rxn11407)
   H+ [extracellular space] + L-Threonine phosphate [extracellular space] ⇌ H+ [cytosol] + L-Threonine phosphate [cytosol]
   Genes: BIOLOGGAPFILLING

7. Phenylacetaldehyde transport in via proton symport (rxn11408)
   H+ [extracellular space] + alpha-Tolualdehyde [extracellular space] ⇌ H+ [cytosol] + alpha-Tolualdehyde [cytosol]
   Genes: GROWMATCH

8. Phenethylamine transport in via proton symport (rxn11405)
   Phenethylamine [extracellular space] ⇌ Phenethylamine [cytosol]
   Genes: BIOLOGGAPFILLING

9. Methyl beta-D-galactoside transport in via proton symport (rxn11404)
   H+ [extracellular space] + Methyl beta-D-galactoside [extracellular space] ⇌ H+ [cytosol] + Methyl beta-D-galactoside [cytosol]
   Genes: BIOLOGGAPFILLING

10. Uridine 2'-phosphate transport in via proton symport (rxn11403)
   H+ [extracellular space] + Uridine 2'-phosphate [extracellular space] ⇌ H+ [cytosol] + Uridine 2'-phosphate [cytosol]
   Genes: BIOLOGGAPFILLING

11. 2',3'-Cyclic UMP transport in via proton symport (rxn11402)
   H+ [extracellular space] + 2',3'-Cyclic UMP [extracellular space] ⇌ H+ [cytosol] + 2',3'-Cyclic UMP [cytosol]
   Genes: BIOLOGGAPFILLING

12. 2',3'-Cyclic CMP transport in via proton symport (rxn11401)
   H+ [extracellular space] + 2',3'-Cyclic CMP [extracellular space] ⇌ H+ [cytosol] + 2',3'-Cyclic CMP [cytosol]
   Genes: BIOLOGGAPFILLING

13. 2',3'-Cyclic AMP transport in via proton symport (rxn11400)
   H+ [extracellular space] + 2',3'-Cyclic AMP [extracellular space] ⇌ H+ [cytosol] + 2',3'-Cyclic AMP [cytosol]
   Genes: BIOLOGGAPFILLING

14. L-Gulonolactone transport in via proton symport (rxn11399)
   H+ [extracellular space] + L-Gulonolactone [extracellular space] ⇌ H+ [cytosol] + L-Gulonolactone [cytosol]
   Genes: BIOLOGGAPFILLING

15. meso-Tartrate transport in via proton symport (rxn11398)
   2 H+ [extracellular space] + meso-Tartrate [extracellular space] ⇌ 2 H+ [cytosol] + meso-Tartrate [cytosol]
   Genes: BIOLOGGAPFILLING

16. N-Acetyl-D-Galactosamine transport in via proton symport (rxn11397)
   H+ [extracellular space] + beta-Methylglucoside [extracellular space] ⇌ H+ [cytosol] + beta-Methylglucoside [cytosol]
   Genes: BIOLOGGAPFILLING

17. Pyrophosphate transport in via proton symport (rxn11395)
   PPi [extracellular space] + 2 H+ [extracellular space] ⇌ PPi [cytosol] + 2 H+ [cytosol]
   Genes: BIOLOGGAPFILLING

18. glycine transport via ABC system (rxn10862), EC 3.6.3.21
   H2O [cytosol] + ATP [cytosol] + Glycine [extracellular space] → ADP [cytosol] + Phosphate [cytosol] + Glycine [cytosol] + H+ [cytosol]
   Genes: peg.299 and peg.300 and peg.301

19. glycine reversible transport via sodium symport (rxn10537)
   Glycine [extracellular space] + Na+_Na [extracellular space] ⇌ Glycine [cytosol] + Na+_Na [cytosol]
   Genes: peg.775

20. glycine transport in/out via proton symport (rxn05582), EC 2.A.3.1.-
   Glycine [extracellular space] + H+ [extracellular space] ⇌ Glycine [cytosol] + H+ [cytosol]
   Genes: (peg.562) or (peg.2712)

21. sodium transport out via ABC system (rxn05622), EC 3.6.3.7, 7.2.2.1, 7.2.2.3
   H2O [cytosol] + ATP [cytosol] + Na+_Na [cytosol] → ADP [cytosol] + Phosphate [cytosol] + H+ [cytosol] + Na+_Na [extracellular space]
   Genes: peg.276 and peg.277

22. PIt8 (rxn05313), EC 2.A.58.-.-
   Phosphate [extracellular space] + 3 Na+_Na [extracellular space] ⇌ Phosphate [cytosol] + 3 Na+_Na [cytosol]
   Genes: peg.2545

23. GLUt4i (rxn05298)
   L-Glutamate [extracellular space] + Na+_Na [extracellular space] ⇌ L-Glutamate [cytosol] + Na+_Na [cytosol]
   Genes: (peg.913) or (peg.1022)

24. GLUt2 (rxn05297)
   L-Glutamate [extracellular space] + H+ [extracellular space] ⇌ L-Glutamate [cytosol] + H+ [cytosol]
   Genes: (peg.1022) or (peg.235)

25. Na+:proline symport (rxn05221)
   L-Proline [extracellular space] + Na+_Na [extracellular space] ⇌ L-Proline [cytosol] + Na+_Na [cytosol]
   Genes: (peg.667) or (peg.323)

26. Sodium-alaninie symporter (rxn05215)
   L-Alanine [extracellular space] + Na+_Na [extracellular space] ⇌ L-Alanine [cytosol] + Na+_Na [cytosol]
   Genes: peg.2784

27. Na+ Glutamine symporter (rxn05216)
   L-Glutamine [extracellular space] + Na+_Na [extracellular space] ⇌ L-Glutamine [cytosol] + Na+_Na [cytosol]
   Genes: peg.243

28. Na+/malate symporter (rxn05207)
   L-Malate [extracellular space] + Na+_Na [extracellular space] ⇌ L-Malate [cytosol] + Na+_Na [cytosol]
   Genes: (peg.3161) or (peg.2361)

29. L-malate transport in via proton symport (rxn05605), EC 2.A.56.-.-
   H+ [extracellular space] + L-Malate [extracellular space] ⇌ H+ [cytosol] + L-Malate [cytosol]
   Genes: (peg.3882) or (peg.757) or (peg.3711) or (peg.444 and peg.447)

30. Proton sodium antiport (rxn05209)
   H+ [cytosol] + Na+_Na [extracellular space] ⇌ H+ [extracellular space] + Na+_Na [cytosol]
   Genes: peg.3163 and peg.3164 and peg.3165 and peg.3166 and peg.3167 and peg.3168 and peg.3169

31. shikimate transport in via proton symport (rxn10827)
   H+ [extracellular space] + Shikimate [extracellular space] ⇌ H+ [cytosol] + Shikimate [cytosol]
   Genes: GAPFILLING

32. h2s transport (diffusion) (rxn10541)
   H2S [extracellular space] ⇌ H2S [cytosol]
   Genes: GROWMATCH

33. cobalt transport in/out via permease (no H+) (rxn10474)
   Co2+ [extracellular space] → Co2+ [cytosol]
   Genes: (peg.800) or (peg.2478)

34. Lead (Pb+2) ABC transporter (rxn10344)
   H2O [cytosol] + ATP [cytosol] + Pb [cytosol] → ADP [cytosol] + Phosphate [cytosol] + H+ [cytosol] + Pb [extracellular space]
   Genes: (peg.3355) or (peg.1387)

35. Mercury (Hg+2) ABC transporter (rxn10343)
   H2O [cytosol] + ATP [cytosol] + Hg2+ [cytosol] → ADP [cytosol] + Phosphate [cytosol] + H+ [cytosol] + Hg2+ [extracellular space]
   Genes: (peg.3355) or (peg.1387)

36. proline betaine transport in via ABC system (rxn10073)
   H2O [cytosol] + ATP [cytosol] + Stachydrine [extracellular space] → ADP [cytosol] + Phosphate [cytosol] + H+ [cytosol] + Stachydrine [cytosol]
   Genes: peg.299 and peg.300 and peg.301

37. Gamma-butyrobetaine transport in via ABC system (rxn10072)
   H2O [cytosol] + ATP [cytosol] + cpd15471 [extracellular space] → ADP [cytosol] + Phosphate [cytosol] + H+ [cytosol] + cpd15471 [cytosol]
   Genes: peg.299 and peg.300 and peg.301

38. menauinol oxidase (7:2 protons) (rxn10046)
   0.5 O2 [cytosol] + 4 H+ [cytosol] + mql7 [cytosol] → H2O [cytosol] + 4 H+ [extracellular space] + Menaquinone 7 [cytosol]
   Genes: peg.3819 and peg.3820 and peg.3821 and peg.3822

39. cytochrome-c reductase (menaquinol 7: 3 protons) (rxn10044), EC 1.10.2.2
   H+ [cytosol] + 2 Cytochrome c3+ [cytosol] + mql7 [cytosol] ⇌ 3 H+ [extracellular space] + 2 Cytochrome c2+ [cytosol] + Menaquinone 7 [cytosol]
   Genes: peg.2258 and peg.2259 and peg.2260

40. cytochrome-c oxidase (H+/e- = 2) (rxn10043), EC 1.9.3.1
   0.5 O2 [cytosol] + 6 H+ [cytosol] + 2 Cytochrome c2+ [cytosol] ⇌ H2O [cytosol] + 4 H+ [extracellular space] + 2 Cytochrome c3+ [cytosol]
   Genes: peg.1491 and peg.1492 and peg.1493 and peg.1494

41. nitrate reductase (rxn05748), EC 1.7.99.4
   2 H+ [cytosol] + Nitrate [cytosol] + mql7 [cytosol] ⇌ H2O [cytosol] + 2 H+ [extracellular space] + Nitrite [cytosol] + Menaquinone 7 [cytosol]
   Genes: peg.3732 and peg.3733 and peg.3734 and peg.3735

42. nitrite transport in via proton symport (rxn05625)
   H+ [extracellular space] + Nitrite [extracellular space] ⇌ H+ [cytosol] + Nitrite [cytosol]
   Genes: (peg.3811) or (peg.334)

43. nitrite transport out via proton antiport (rxn05626)
   H+ [extracellular space] + Nitrite [cytosol] → H+ [cytosol] + Nitrite [extracellular space]
   Genes: peg.3739

44. menaquinol oxidase (7:1 protons) (rxn10045)
   0.5 O2 [cytosol] + 2 H+ [cytosol] + mql7 [cytosol] → H2O [cytosol] + 2 H+ [extracellular space] + Menaquinone 7 [cytosol]
   Genes: (peg.3074 and peg.3075) or (peg.3880 and peg.3881)

45. L-sorbitol transport via passive diffusion (rxn09661)
   D-Gulitol [extracellular space] ⇌ D-Gulitol [cytosol]
   Genes: peg.616

46. Thiamine transport in via proton symport (rxn09657)
   H+ [extracellular space] + Thiamin [extracellular space] → H+ [cytosol] + Thiamin [cytosol]
   Genes: (peg.3654) or (peg.637) or (peg.3002)

47. 2-Deoxy-D-Glucose 6-Phosphate transport in via proton symport (rxn05727)
   H+ [extracellular space] + 2-Deoxy-D-glucose 6-phosphate [extracellular space] ⇌ H+ [cytosol] + 2-Deoxy-D-glucose 6-phosphate [cytosol]
   Genes: BIOLOGGAPFILLING

48. Cytidine- 2'- Monophosphate transport in via proton symport (rxn05724)
   H+ [extracellular space] + 2'-Cytidylic acid [extracellular space] ⇌ H+ [cytosol] + 2'-Cytidylic acid [cytosol]
   Genes: BIOLOGGAPFILLING

49. Trimetaphosphate transport in via proton symport (rxn05722)
   H+ [extracellular space] + Thiamine phosphate [extracellular space] ⇌ H+ [cytosol] + Thiamine phosphate [cytosol]
   Genes: BIOLOGGAPFILLING

50. Adenosine- 2'-Monophosphate transport in via proton symport (rxn05721)
   H+ [extracellular space] + AMP 2'-phosphate [extracellular space] ⇌ H+ [cytosol] + AMP 2'-phosphate [cytosol]
   Genes: BIOLOGGAPFILLING

51. Phosphoryl Choline transport in via proton symport (rxn05718)
   H+ [extracellular space] + Phosphocholine [extracellular space] ⇌ H+ [cytosol] + Phosphocholine [cytosol]
   Genes: BIOLOGGAPFILLING

52. Tripolyphosphate transport in via proton symport (rxn05717)
   H+ [extracellular space] + Triphosphate [extracellular space] ⇌ H+ [cytosol] + Triphosphate [cytosol]
   Genes: BIOLOGGAPFILLING

53. O-Phosphoryl-Ethanolamine transport in via proton symport (rxn05716)
   H+ [extracellular space] + Phosphoethanolamine [extracellular space] ⇌ H+ [cytosol] + Phosphoethanolamine [cytosol]
   Genes: BIOLOGGAPFILLING

54. D-Mannosamine transport in via proton symport (rxn05714)
   H+ [extracellular space] + D-Mannosamine [extracellular space] → H+ [cytosol] + D-Mannosamine [cytosol]
   Genes: BIOLOGGAPFILLING

55. Amygdalin transport in via proton symport (rxn05700)
   H+ [extracellular space] + Amygdalin [extracellular space] ⇌ H+ [cytosol] + Amygdalin [cytosol]
   Genes: BIOLOGGAPFILLING

56. Gentiobiose transport in via proton symport (rxn05699)
   H+ [extracellular space] + Gentiobiose [extracellular space] ⇌ H+ [cytosol] + Gentiobiose [cytosol]
   Genes: BIOLOGGAPFILLING

57. L-Fucose transport in via proton symport (rxn05691)
   H+ [extracellular space] + L-Fucose [extracellular space] ⇌ H+ [cytosol] + L-Fucose [cytosol]
   Genes: BIOLOGGAPFILLING

58. L-Pyroglutamic Acid transport in via proton symport (rxn05694)
   H+ [extracellular space] + 5-Oxoproline [extracellular space] ⇌ H+ [cytosol] + 5-Oxoproline [cytosol]
   Genes: BIOLOGGAPFILLING

59. D-Psicose transport in via proton symport (rxn05697)
   H+ [extracellular space] + D-Psicose [extracellular space] ⇌ H+ [cytosol] + D-Psicose [cytosol]
   Genes: BIOLOGGAPFILLING

60. allantoin transport in via proton symport (rxn05682)
   H+ [extracellular space] + Allantoin [extracellular space] ⇌ H+ [cytosol] + Allantoin [cytosol]
   Genes: peg.3654

61. 2-dehydro-3-deoxy-D-gluconate transport via proton symport, reversible (rxn05681)
   H+ [extracellular space] + 2-keto-3-deoxygluconate [extracellular space] ⇌ H+ [cytosol] + 2-keto-3-deoxygluconate [cytosol]
   Genes: peg.2214

62. Xanthosine transport via proton symport (rxn05680)
   H+ [extracellular space] + Xanthosine [extracellular space] ⇌ H+ [cytosol] + Xanthosine [cytosol]
   Genes: (peg.3876) or (peg.3654)

63. dTMP transport in/out via proton symport (rxn05679)
   H+ [extracellular space] + dTMP [extracellular space] ⇌ H+ [cytosol] + dTMP [cytosol]
   Genes: BIOLOGGAPFILLING

64. hydroquinone transport in/out via proton symport (rxn05678)
   H+ [extracellular space] + Quinol [extracellular space] ⇌ H+ [cytosol] + Quinol [cytosol]
   Genes: GROWMATCH

65. MAN6P transport in/out via proton symport (rxn05676)
   H+ [extracellular space] + D-mannose-6-phosphate [extracellular space] ⇌ H+ [cytosol] + D-mannose-6-phosphate [cytosol]
   Genes: BIOLOGGAPFILLING

66. D-mannose transport via PEP:Pyr PTS (rxn05610)
   Phosphoenolpyruvate [cytosol] + D-Mannose [extracellular space] ⇌ Pyruvate [cytosol] + D-mannose-6-phosphate [cytosol]
   Genes: peg.1202 and peg.1392 and peg.1393

67. sucrose transport via PEP:Pyr PTS (rxn05655)
   Phosphoenolpyruvate [cytosol] + Sucrose [extracellular space] ⇌ Pyruvate [cytosol] + 6-Phosphosucrose [cytosol]
   Genes: peg.1392 and peg.1393 and peg.3810

68. salicin transport via PEP:Pyr PTS (rxn05647)
   Phosphoenolpyruvate [cytosol] + Salicin [extracellular space] ⇌ Pyruvate [cytosol] + Salicin-6P [cytosol]
   Genes: peg.1392 and peg.1393 and peg.3932

69. mannitol transport via PEP:Pyr PTS (rxn05617)
   Phosphoenolpyruvate [cytosol] + D-Mannitol [extracellular space] ⇌ Pyruvate [cytosol] + D-mannitol-1-phosphate [cytosol]
   Genes: peg.1392 and peg.1393 and peg.399

70. D-glucosamine transport via PEP:Pyr PTS (rxn05569)
   Phosphoenolpyruvate [cytosol] + GLUM [extracellular space] ⇌ Pyruvate [cytosol] + D-Glucosamine phosphate [cytosol]
   Genes: peg.1392 and peg.1393 and peg.236

71. Galactitol transport via PEP:Pyr PTS (rxn05567)
   Phosphoenolpyruvate [cytosol] + Dulcose [extracellular space] ⇌ Pyruvate [cytosol] + Galactitol 1-phosphate [cytosol]
   Genes: BIOLOGGAPFILLING

72. D-fructose transport via PEP:Pyr PTS (rxn05560)
   Phosphoenolpyruvate [cytosol] + D-Fructose [extracellular space] ⇌ Pyruvate [cytosol] + D-fructose-1-phosphate [cytosol]
   Genes: (peg.1392 and peg.1442 and peg.2707) or (peg.1392 and peg.2707 and peg.2708 and peg.2709 and peg.2710)

73. cellobiose transport via PEP:Pyr PTS (rxn05518)
   Phosphoenolpyruvate [cytosol] + CELB [extracellular space] ⇌ Pyruvate [cytosol] + cellobiose 6-phoshate [cytosol]
   Genes: (peg.3844 and peg.3862 and peg.3864) or (peg.3862 and peg.3863 and peg.3864) or (peg.581 and peg.582 and peg.583)

74. arbutin transport via PEP:Pyr PTS (rxn05501)
   Phosphoenolpyruvate [cytosol] + Ursin [extracellular space] ⇌ Pyruvate [cytosol] + Arbutin-6P [cytosol]
   Genes: peg.1392 and peg.1393 and peg.3932

75. N-Acetyl-D-glucosamine transport via PEP:Pyr PTS (rxn05485)
   Phosphoenolpyruvate [cytosol] + N-Acetyl-D-glucosamine [extracellular space] ⇌ Pyruvate [cytosol] + N-Acetyl-D-glucosamine 6-phosphate [cytosol]
   Genes: peg.1392 and peg.1393 and peg.770

76. Pyruvate transport via proton symport (rxn05469)
   Pyruvate [extracellular space] + H+ [extracellular space] ⇌ Pyruvate [cytosol] + H+ [cytosol]
   Genes: BIOLOGGAPFILLING

77. Glucose-phosphotransferase (PTS) system (rxn05226)
   D-Glucose [extracellular space] + Phosphoenolpyruvate [cytosol] ⇌ Pyruvate [cytosol] + D-glucose-6-phosphate [cytosol]
   Genes: (peg.1391 and peg.1392 and peg.1393) or (peg.820 and peg.1392 and peg.1393) or (peg.168 and peg.1392 and peg.1393) or (peg.4018 and peg.1392 and peg.1393)

78. trehalose transport via PEP:Pyr PTS (rxn02005), EC 2.7.1.69
   Phosphoenolpyruvate [cytosol] + TRHL [extracellular space] ⇌ Pyruvate [cytosol] + Trehalose 6-phosphate [cytosol]
   Genes: peg.1392 and peg.1393 and peg.780

79. Glucose-6-phosphate transport via phosphate antiport (rxn05563)
   2 Phosphate [cytosol] + D-glucose-6-phosphate [extracellular space] ⇌ 2 Phosphate [extracellular space] + D-glucose-6-phosphate [cytosol]
   Genes: BIOLOGGAPFILLING

80. D-glucosamine 6-phosphate reversible uniport (rxn05568)
   D-Glucosamine phosphate [extracellular space] ⇌ D-Glucosamine phosphate [cytosol]
   Genes: BIOLOGGAPFILLING

81. L-Citrulline transport in via proton symport (rxn05674)
   H+ [extracellular space] + Citrulline [extracellular space] → H+ [cytosol] + Citrulline [cytosol]
   Genes: BIOLOGGAPFILLING

82. galacturonate transport in via proton symport (rxn05673), EC 2.A.1.14.-
   H+ [extracellular space] + D-Galacturonate [extracellular space] ⇌ H+ [cytosol] + D-Galacturonate [cytosol]
   Genes: peg.1237

83. D-glutamate transport in via proton symport (rxn05672)
   H+ [extracellular space] + D-Glutamate [extracellular space] ⇌ H+ [cytosol] + D-Glutamate [cytosol]
   Genes: BIOLOGGAPFILLING

84. D-xylose transport in via proton symport (rxn05671)
   H+ [extracellular space] + Xylose [extracellular space] ⇌ H+ [cytosol] + Xylose [cytosol]
   Genes: (peg.1761) or (peg.3402)

85. TMP transport in/out via proton symport (rxn05661)
   H+ [extracellular space] + Trimetaphosphate [extracellular space] ⇌ H+ [cytosol] + Trimetaphosphate [cytosol]
   Genes: BIOLOGGAPFILLING

86. L-tryptophan transport in via proton symport (rxn05663), EC 2.A.3.1.-
   L-Tryptophan [extracellular space] + H+ [extracellular space] ⇌ L-Tryptophan [cytosol] + H+ [cytosol]
   Genes: (peg.1001) or (peg.1296 and peg.1297 and peg.1295 and peg.1298)

87. UMP transport in via proton symport (rxn05665)
   H+ [extracellular space] + UMP [extracellular space] ⇌ H+ [cytosol] + UMP [cytosol]
   Genes: BIOLOGGAPFILLING

88. Urea transport via facilitate diffusion (rxn05667)
   Urea [extracellular space] ⇌ Urea [cytosol]
   Genes: BIOLOGGAPFILLING

89. L-valine transport in via proton symport (rxn05669)
   H+ [extracellular space] + L-Valine [extracellular space] ⇌ H+ [cytosol] + L-Valine [cytosol]
   Genes: (peg.2671 and peg.2672 and peg.2673) or (peg.2963)

90. thioglycolate transport via ABC system (rxn05657)
   H2O [cytosol] + ATP [cytosol] + Thioglycolate [extracellular space] → ADP [cytosol] + Phosphate [cytosol] + H+ [cytosol] + Thioglycolate [cytosol]
   Genes: GAPFILLING

91. sulfoacetate transport via ABC system (rxn05656)
   H2O [cytosol] + ATP [cytosol] + Sulfoacetate [extracellular space] → ADP [cytosol] + Phosphate [cytosol] + H+ [cytosol] + Sulfoacetate [cytosol]
   Genes: peg.882 and peg.883 and peg.884

92. succinate transporter in/out via proton symport (rxn05654), EC 2.A.56.-.-
   Succinate [extracellular space] + H+ [extracellular space] ⇌ Succinate [cytosol] + H+ [cytosol]
   Genes: peg.444 and peg.447

93. L-sorbose reversible transport (rxn05653)
   L-Sorbose [extracellular space] ⇌ L-Sorbose [cytosol]
   Genes: BIOLOGGAPFILLING

94. D-sorbitol transport in via proton symport (rxn05648)
   H+ [extracellular space] + Sorbitol [extracellular space] ⇌ H+ [cytosol] + Sorbitol [cytosol]
   Genes: peg.616

95. sulfate transport in via proton symport (rxn05651), EC 2.A.53.-.-
   Sulfate [extracellular space] + H+ [extracellular space] ⇌ Sulfate [cytosol] + H+ [cytosol]
   Genes: (peg.1560) or (peg.158) or (peg.3472)

96. D-serine transport in/out via proton symport (rxn05649), EC 2.A.3.1.-
   H+ [extracellular space] + D-Serine [extracellular space] ⇌ H+ [cytosol] + D-Serine [cytosol]
   Genes: (peg.562) or (peg.2712)

97. L-rhamnose transport via proton symport (rxn05646)
   H+ [extracellular space] + L-Rhamnose [extracellular space] ⇌ H+ [cytosol] + L-Rhamnose [cytosol]
   Genes: (peg.697 and peg.698 and peg.699) or (peg.711)

98. riboflavin transport in/out via proton symport (rxn05645)
   H+ [extracellular space] + Riboflavin [extracellular space] ⇌ H+ [cytosol] + Riboflavin [cytosol]
   Genes: peg.2309

99. Raffinose transport in via proton symport (rxn05643)
   H+ [extracellular space] + Melitose [extracellular space] ⇌ H+ [cytosol] + Melitose [cytosol]
   Genes: BIOLOGGAPFILLING

100. Puromycin efflux  via ABC system (rxn05641), EC 3.6.3.44
   H2O [cytosol] + ATP [cytosol] + Puromycin [cytosol] → ADP [cytosol] + Phosphate [cytosol] + H+ [cytosol] + Puromycin [extracellular space]
   Genes: peg.308

101. O-Phospho-L-serine transport in via proton symport (rxn05640)
   H+ [extracellular space] + phosphoserine [extracellular space] ⇌ H+ [cytosol] + phosphoserine [cytosol]
   Genes: BIOLOGGAPFILLING

102. D-O-Phosphoserine transport in/out via proton symport (rxn05639)
   H+ [extracellular space] + D-O-Phosphoserine [extracellular space] ⇌ H+ [cytosol] + D-O-Phosphoserine [cytosol]
   Genes: BIOLOGGAPFILLING

103. Uric acid permease (rxn05636)
   H+ [extracellular space] + Urate [extracellular space] ⇌ H+ [cytosol] + Urate [cytosol]
   Genes: peg.3249 and peg.3250

104. diphosphate transport in via ABC system (rxn05635)
   H2O [cytosol] + ATP [cytosol] + PPi [extracellular space] → ADP [cytosol] + Phosphate [cytosol] + PPi [cytosol] + H+ [cytosol]
   Genes: GAPFILLING

105. propionate transport in/out via proton symport (rxn05634), EC 2.A.20.-.-
   H+ [extracellular space] + Propionate [extracellular space] ⇌ H+ [cytosol] + Propionate [cytosol]
   Genes: BIOLOGGAPFILLING

106. Phosphoenolpyruvate transport in via proton symport (rxn05630)
   Phosphoenolpyruvate [extracellular space] + H+ [extracellular space] ⇌ Phosphoenolpyruvate [cytosol] + H+ [cytosol]
   Genes: BIOLOGGAPFILLING

107. maltose transport via PEP:Pyr PTS (rxn05607)
   Phosphoenolpyruvate [cytosol] + Maltose [extracellular space] → Pyruvate [cytosol] + maltose-6-phosphate [cytosol]
   Genes: peg.1392 and peg.1393 and peg.820

108. Palatinose transport in via proton symport (rxn05629)
   H+ [extracellular space] + Palatinose [extracellular space] ⇌ H+ [cytosol] + Palatinose [cytosol]
   Genes: BIOLOGGAPFILLING

109. ornithine transport in via proton symport (rxn05628)
   Ornithine [extracellular space] + H+ [extracellular space] → Ornithine [cytosol] + H+ [cytosol]
   Genes: peg.3340

110. nitrate transport in via proton symport (rxn05627)
   H+ [extracellular space] + Nitrate [extracellular space] ⇌ H+ [cytosol] + Nitrate [cytosol]
   Genes: (peg.334) or (peg.3739)

111. MOPS transport via ABC system (rxn05620)
   H2O [cytosol] + ATP [cytosol] + MOPS [extracellular space] → ADP [cytosol] + Phosphate [cytosol] + H+ [cytosol] + MOPS [cytosol]
   Genes: peg.882 and peg.883 and peg.884

112. methanesulfonate transport via ABC system (rxn05621)
   H2O [cytosol] + ATP [cytosol] + methanesulfonate [extracellular space] → ADP [cytosol] + Phosphate [cytosol] + H+ [cytosol] + methanesulfonate [cytosol]
   Genes: peg.882 and peg.883 and peg.884

113. manganese transport in via proton symport (rxn05618), EC 2.A.55.-.-
   Mn2+ [extracellular space] + H+ [extracellular space] → Mn2+ [cytosol] + H+ [cytosol]
   Genes: peg.436

114. magnesium transport in/out via permease (no H+) (rxn05616), EC 1.A.35.-.-
   Mg_Mg [extracellular space] → Mg_Mg [cytosol]
   Genes: (peg.1332) or (peg.2478) or (peg.800)

115. Citrate-Mg2+:H+ symporter (rxn05214)
   H+ [extracellular space] + Citrate [extracellular space] + Mg_Mg [extracellular space] ⇌ H+ [cytosol] + Citrate [cytosol] + Mg_Mg [cytosol]
   Genes: peg.761

116. citrate uptake (rxn05211), EC 2.A.1.6.-
   H+ [cytosol] + Citrate [cytosol] → H+ [extracellular space] + Citrate [extracellular space]
   Genes: (peg.2688) or (peg.3882)

117. citrate-Ca2+:H+ symporter (rxn05213)
   Ca2+ [extracellular space] + H+ [extracellular space] + Citrate [extracellular space] ⇌ Ca2+ [cytosol] + H+ [cytosol] + Citrate [cytosol]
   Genes: peg.3911

118. calcium transport in/out via proton antiporter (rxn05514), EC 2.A.19.-.-
   Ca2+ [cytosol] + H+ [extracellular space] ⇌ Ca2+ [extracellular space] + H+ [cytosol]
   Genes: peg.792

119. calcium efflux  via ABC system (rxn05513), EC 3.6.3.-, 3.6.3.8, 7.2.2.h
   H2O [cytosol] + ATP [cytosol] + Ca2+ [cytosol] → ADP [cytosol] + Phosphate [cytosol] + Ca2+ [extracellular space] + H+ [cytosol]
   Genes: peg.1567

120. melibiose transport in via symport (rxn05612)
   H+ [extracellular space] + Melibiose [extracellular space] ⇌ H+ [cytosol] + Melibiose [cytosol]
   Genes: peg.1232

121. D-mannose transport in via proton symport (rxn05611)
   H+ [extracellular space] + D-Mannose [extracellular space] ⇌ H+ [cytosol] + D-Mannose [cytosol]
   Genes: peg.1052

122. Maltotriose transport via ABC system (rxn05608), EC 3.6.3.18
   H2O [cytosol] + ATP [cytosol] + Amylotriose [extracellular space] → ADP [cytosol] + Phosphate [cytosol] + H+ [cytosol] + Amylotriose [cytosol]
   Genes: BIOLOGGAPFILLING

123. MAN1P transport in/out via proton symport (rxn05609)
   H+ [extracellular space] + D-Mannose1-phosphate [extracellular space] ⇌ H+ [cytosol] + D-Mannose1-phosphate [cytosol]
   Genes: BIOLOGGAPFILLING

124. lipoic acid transport via ABC system (rxn05601)
   H2O [cytosol] + ATP [cytosol] + Lipoate [extracellular space] → ADP [cytosol] + Phosphate [cytosol] + H+ [cytosol] + Lipoate [cytosol]
   Genes: GAPFILLING

125. L-lactate reversible transport via proton symport (rxn05602)
   H+ [extracellular space] + L-Lactate [extracellular space] ⇌ H+ [cytosol] + L-Lactate [cytosol]
   Genes: (peg.307) or (peg.3425)

126. D-malate transport in via proton symport (rxn05603)
   H+ [extracellular space] + D-Malate [extracellular space] ⇌ H+ [cytosol] + D-Malate [cytosol]
   Genes: (peg.757) or (peg.3711) or (peg.444 and peg.447)

127. cysteate transport via ABC system (rxn05599)
   H2O [cytosol] + ATP [cytosol] + L-Cysteate [extracellular space] → ADP [cytosol] + Phosphate [cytosol] + H+ [cytosol] + L-Cysteate [cytosol]
   Genes: peg.882 and peg.883 and peg.884

128. Lactose transport out via ABC system (rxn05598), EC 3.6.3.18
   H2O [cytosol] + ATP [cytosol] + LACT [extracellular space] → ADP [cytosol] + Phosphate [cytosol] + H+ [cytosol] + LACT [cytosol]
   Genes: (peg.697 and peg.698 and peg.699) or (peg.711)

129. lanthionine transport via ABC system (rxn05597)
   H2O [cytosol] + ATP [cytosol] + Lanthionine [extracellular space] → ADP [cytosol] + Phosphate [cytosol] + H+ [cytosol] + Lanthionine [cytosol]
   Genes: GAPFILLING

130. potassium irreversible transport via proton symporter (rxn05595), EC 2.A.37.-.-
   H+ [extracellular space] + K+ [extracellular space] → H+ [cytosol] + K+ [cytosol]
   Genes: (peg.1352 and peg.1453) or (peg.2666) or (peg.3112 and peg.3113)

131. Isethionate transport via ABC system (rxn05594)
   H2O [cytosol] + ATP [cytosol] + Isethionate [extracellular space] → ADP [cytosol] + Phosphate [cytosol] + H+ [cytosol] + Isethionate [cytosol]
   Genes: peg.882 and peg.883 and peg.884

132. inositol transport in via proton symport (rxn05593)
   H+ [extracellular space] + L-Inositol [extracellular space] ⇌ H+ [cytosol] + L-Inositol [cytosol]
   Genes: (peg.3976) or (peg.623) or (peg.3986)

133. hexanesulfonate transport via ABC system (rxn05585)
   H2O [cytosol] + ATP [cytosol] + hexanesulfonate [extracellular space] → ADP [cytosol] + Phosphate [cytosol] + H+ [cytosol] + hexanesulfonate [cytosol]
   Genes: peg.882 and peg.883 and peg.884

134. Glycogen transport in (rxn05580)
   Glycogen [extracellular space] ⇌ Glycogen [cytosol]
   Genes: BIOLOGGAPFILLING

135. betaine (glycine betaine) transport in/out via proton symport (rxn05579), EC 2.A.1.6.-
   H+ [extracellular space] + BET [extracellular space] ⇌ H+ [cytosol] + BET [cytosol]
   Genes: peg.3010

136. glycerol-3-phosphate transport in via proton symport (rxn05578)
   H+ [extracellular space] + Glycerol-3-phosphate [extracellular space] ⇌ H+ [cytosol] + Glycerol-3-phosphate [cytosol]
   Genes: peg.215

137. glyoxylate transport in via proton symport (rxn05577)
   Glyoxalate [extracellular space] + H+ [extracellular space] ⇌ Glyoxalate [cytosol] + H+ [cytosol]
   Genes: BIOLOGGAPFILLING

138. glucuronate transport in via proton symport (rxn05574), EC 2.A.1.14.-
   H+ [extracellular space] + Glucuronate [extracellular space] ⇌ H+ [cytosol] + Glucuronate [cytosol]
   Genes: peg.1237

139. glucarate transport in via proton symport (rxn05572), EC 2.A.3.1.-
   H+ [extracellular space] + D-Glucarate [extracellular space] ⇌ H+ [cytosol] + D-Glucarate [cytosol]
   Genes: peg.249

140. D-gluconate transport via proton symport (rxn05571)
   H+ [extracellular space] + GLCN [extracellular space] ⇌ H+ [cytosol] + GLCN [cytosol]
   Genes: (peg.1956) or (peg.4013)

141. gamma-butyrobetaine transport in via ABC system (rxn05570)
   H2O [cytosol] + ATP [cytosol] + gamma-butyrobetaine [extracellular space] → ADP [cytosol] + Phosphate [cytosol] + H+ [cytosol] + gamma-butyrobetaine [cytosol]
   Genes: peg.299 and peg.300 and peg.301

142. galactarate transport in via proton symport (rxn05565), EC 2.A.3.1.-
   H+ [extracellular space] + D-Mucic acid [extracellular space] ⇌ H+ [cytosol] + D-Mucic acid [cytosol]
   Genes: peg.249

143. D-galactose transport in via proton symport (rxn05566)
   H+ [extracellular space] + Galactose [extracellular space] ⇌ H+ [cytosol] + Galactose [cytosol]
   Genes: peg.3402

144. fumarate transport in/out via proton symport (rxn05561), EC 2.A.56.-.-
   H+ [extracellular space] + Fumarate [extracellular space] ⇌ H+ [cytosol] + Fumarate [cytosol]
   Genes: peg.444 and peg.447

145. Glucose-1-phosphate transport via phosphate antiport (rxn05562)
   2 Phosphate [cytosol] + Glucose-1-phosphate [extracellular space] ⇌ 2 Phosphate [extracellular space] + Glucose-1-phosphate [cytosol]
   Genes: BIOLOGGAPFILLING

146. 4-aminobutyrate transport in via proton symport (rxn05564)
   H+ [extracellular space] + GABA [extracellular space] ⇌ H+ [cytosol] + GABA [cytosol]
   Genes: peg.631